Lactobacillus plantarum strain RI-405 (Tjmoutinho/Lactobacillus): One carbon pool by folate
Organism: Lactiplantibacillus plantarum
11 reactions and 7 genes.
The model file names no subsystems; reactions are grouped by the subsystem or pathway that their identifiers have in BiGG, VMH, KEGG or MetaCyc, so a group may be only a fragment of its pathway.

1. 5-methyltetrahydrofolate:NADP+ oxidoreductase (rxn00910_c), EC 1.5.1.20
   NADP + 5-Methyltetrahydrofolate <=> NADPH + H+ + 5-10-Methylenetetrahydrofolate  (cytosol)
   Genes: 1590_._363_._peg_._1806

2. 5,10-methylenetetrahydrofolate:NADP+ oxidoreductase (rxn00907_c), EC 1.5.1.5
   NADP + 5-10-Methylenetetrahydrofolate <=> NADPH + 5-10-Methenyltetrahydrofolate  (cytosol)
   Genes: 1590_._363_._peg_._669 and 1590_._363_._peg_._669

3. 5,10-Methenyltetrahydrofolate 5-hydrolase(decyclizing) (rxn01211_c), EC 3.5.4.9
   H2O + 5-10-Methenyltetrahydrofolate <=> H+ + 10-Formyltetrahydrofolate  (cytosol)
   Genes: 1590_._363_._peg_._2376 or (1590_._363_._peg_._669 and 1590_._363_._peg_._669)

4. Formate:tetrahydrofolate ligase (ADP-forming) (rxn00690_c), EC 6.3.4.3
   ATP + Formate + Tetrahydrofolate <=> ADP + Phosphate + 10-Formyltetrahydrofolate  (cytosol)
   Genes: 1590_._363_._peg_._2376

5. rxn03005 (rxn03005_c), EC 2.1.2.2
   2 H+ + Tetrahydrofolate + N-Formyl-GAR <=> H2O + 5-10-Methenyltetrahydrofolate + GAR  (cytosol)
   Genes: 1590_._363_._peg_._1040

6. S-Aminomethyldihydrolipoylprotein:(6S)-tetrahydrofolate aminomethyltransferase (ammonia-forming) (rxn01652_c), EC 2.1.2.10
   H2O + 5-10-Methenyltetrahydrofolate <=> H+ + 5-Formyltetrahydrofolate  (cytosol)
   Genes: 1590_._363_._peg_._1040

7. 5-Formyltetrahydrofolate:L-glutamate N-formiminotransferase (rxn02283_c), EC 2.1.2.5
   L-Glutamate + 5-Formyltetrahydrofolate <=> H+ + Tetrahydrofolate + N-Formyl-L-glutamate  (cytosol)
   Genes: 1590_._363_._peg_._685

8. 5,6,7,8-Tetrahydrofolate:NADP+ oxidoreductase (rxn00686_c), EC 1.5.1.3
   NADP + Tetrahydrofolate <=> NADPH + H+ + Dihydrofolate  (cytosol)
   Genes: 1590_._363_._peg_._1573

9. Dihydrofolate:NADP+ oxidoreductase (rxn01602_c), EC 1.5.1.3
   NADP + Dihydrofolate <=> NADPH + H+ + Folate  (cytosol)
   Genes: 1590_._363_._peg_._1573

10. 5-Formyltetrahydrofolate cyclo-ligase (ADP-forming) (rxn01653_c), EC 6.3.3.2
   ATP + 5-Formyltetrahydrofolate => ADP + Phosphate + 5-10-Methenyltetrahydrofolate  (cytosol)
   Genes: 1590_._363_._peg_._643

11. 5-methyltetrahydrofolate:NAD+ oxidoreductase (rxn04954_c), EC 1.5.1.20
   NAD + 5-Methyltetrahydrofolate <=> NADH + H+ + 5-10-Methylenetetrahydrofolate  (cytosol)
   Genes: 1590_._363_._peg_._1806

Genes: 1590_._363_._peg_._1806, 1590_._363_._peg_._669, 1590_._363_._peg_._685, 1590_._363_._peg_._2376, 1590_._363_._peg_._643, 1590_._363_._peg_._1040, 1590_._363_._peg_._1573